One subsystem of AGORA2 Pseudomonas stutzeri A1501, a genome-scale metabolic model of Pseudomonas stutzeri A1501, version 2.01: 13 reactions and 27 genes.
Reactions are grouped by the subsystem they have in other AGORA2 strains.

1. (R)-3-Hydroxybutanoyl-CoA:NADP+ oxidoreductase
   (R)-3-hydroxybutanoyl-CoA(4-) + NADP+ <-> Acetoacetyl-CoA + H+ + NADPH  (cytoplasm)
   Genes: PST_RS03535

2. Formate Dehydrogenase, EC 1.2.1.2
   Formate + NAD+ -> CO2 + NADH  (cytoplasm)
   Genes: PST_RS01800 or PST_RS09815 or PST_RS10915 or PST_RS10910 or PST_RS00865 or PST_RS10900 or PST_RS00855 or PST_RS00860 or PST_RS10905 or PST_RS09820 or PST_RS01650

3. Glyoxylate synthase, reversible, EC 2.3.3.9
   CoA + H+ + L-malate <-> Acetyl-CoA + glyoxylate + H2O  (cytoplasm)
   Genes: 379731.5.3878_45.peg or 379731.5.448_45.peg

4. glyoxalate carboligase, EC 4.1.1.47
   2 glyoxylate + H+ -> 2-Hydroxy-3-oxopropanoate + CO2  (cytoplasm)
   Genes: PST_RS15615

5. hydroxypyruvate isomerase, EC 5.3.1.22
   3-hydroxypyruvate <-> 2-Hydroxy-3-oxopropanoate  (cytoplasm)
   Genes: PST_RS14905 or PST_RS15620

6. tartronate semialdehyde reductase irreversible
   2-Hydroxy-3-oxopropanoate + H+ + NADH -> D-glycerate + NAD+  (cytoplasm)
   Genes: PST_RS14910 or PST_RS15625

7. tartronate semialdehyde reductase, NADP, EC 1.1.1.60
   2-Hydroxy-3-oxopropanoate + H+ + NADPH <-> D-glycerate + NADP+  (cytoplasm)
   Genes: PST_RS15625 or PST_RS14910

8. Glyoxylate Oxidase
   glyoxylate + H2O + NAD+ -> 2 H+ + NADH + oxalate(2-)  (cytoplasm)
   Genes: PST_RS19905 or PST_RS18325 or PST_RS00240 or PST_RS10485

9. Phosphoglycolate Phosphatase, EC 3.1.3.18
   2-phosphonatoglycolate(3-) + H2O -> glycolate + phosphate  (cytoplasm)
   Genes: PST_RS03790

10. Glycolate oxidase, EC 1.1.3.15
   glycolate + O2 -> glyoxylate + Hydrogen peroxide  (cytoplasm)
   Genes: PST_RS02230 and unknown gene

11. Glycolate oxidase, EC 1.1.3.15
   glycolate + Ubiquinone-8 -> glyoxylate + Ubiquinol-8  (cytoplasm)
   Genes: PST_RS02235 and PST_RS02230 and PST_RS02240

12. Glycolate oxidase, EC 1.1.3.15
   glycolate + Menaquinone 8 -> glyoxylate + Menaquinol 8  (cytoplasm)
   Genes: PST_RS02235 and PST_RS02240 and PST_RS02230

13. Glycolate oxidase, EC 1.1.3.15
   2-Demethylmenaquinone 8 + glycolate -> 2-Demethylmenaquinol 8 + glyoxylate  (cytoplasm)
   Genes: PST_RS02230 and PST_RS02240 and PST_RS02235

Subsystem: Glyoxylate and dicarboxylate metabolism